Pathway: Metabolic pathways - Vibrio natriegens (part 3 of 9)
KEGG pathway vna01100
Organism: Vibrio natriegens (Prokaryotes > Bacteria > other Gammaproteobacteria > Vibrio)
Derived from the reference map by orthology, which does not show that the pathway is active here.
Only part of this genome's gene assignments is listed here.

[Gluconeogenesis, oxaloacetate => fructose-6P (module M00003, complete in this genome)]
4) 3-Phospho-D-glycerate <=> 3-Phospho-D-glyceroyl phosphate. Reaction R01512 (PN96_00900), as in step 7 of module M00001.
5) 3-Phospho-D-glyceroyl phosphate <=> D-Glyceraldehyde 3-phosphate. Reaction R01061 (PN96_03030, PN96_17940), as in step 6 of module M00001.
6) D-Glyceraldehyde 3-phosphate <=> Glycerone phosphate. Reaction R01015 (PN96_12085), as in step 5 of module M00001.
7) Glycerone phosphate + D-Glyceraldehyde 3-phosphate <=> D-Fructose 1,6-bisphosphate. Reaction R01068 (PN96_00905), as in step 4 of module M00001.
8) D-Fructose 1,6-bisphosphate <=> D-Fructose 6-phosphate. D-Fructose 1,6-bisphosphate + H2O <=> D-Fructose 6-phosphate + Orthophosphate (R00762, EC 3.1.3.11). Catalysed by fructose-1,6-bisphosphatase II: PN96_12055; fructose-1,6-bisphosphatase I: PN96_11745.

[Ubiquinone biosynthesis, prokaryotes, chorismate (+ polyprenyl-PP) => ubiquinol (module M00117, complete in this genome)]
1) Chorismate <=> 4-Hydroxybenzoate. 4-Hydroxybenzoate + Pyruvate <=> Chorismate (R01302, EC 4.1.3.40). Catalysed by chorismate lyase: PN96_14030.
2) 4-Hydroxybenzoate + all-trans-Polyprenyl diphosphate <=> 4-Hydroxy-3-polyprenylbenzoate. all-trans-Polyprenyl diphosphate + 4-Hydroxybenzoate <=> 4-Hydroxy-3-polyprenylbenzoate + Diphosphate (R05000, EC 2.5.1.39). Catalysed by 4-hydroxybenzoate polyprenyltransferase: ubiA (PN96_14035).
3) 4-Hydroxy-3-polyprenylbenzoate <=> 2-Polyprenylphenol. 2-Polyprenylphenol + CO2 <=> 4-Hydroxy-3-polyprenylbenzoate (R04985, EC 4.1.1.98). Catalysed by 4-hydroxy-3-polyprenylbenzoate decarboxylase: PN96_13795; flavin prenyltransferase: PN96_11735.
4) 2-Polyprenylphenol <=> 2-Polyprenyl-6-hydroxyphenol. 2-Polyprenylphenol + NADPH + H+ + Oxygen <=> 2-Polyprenyl-6-hydroxyphenol + NADP+ + H2O (R08768, EC 1.14.13.240). Catalysed by 2-polyprenylphenol 6-hydroxylase: PN96_00960.
5) 2-Polyprenyl-6-hydroxyphenol <=> 2-Polyprenyl-6-methoxyphenol. 2-Polyprenyl-6-hydroxyphenol + S-Adenosyl-L-methionine <=> 2-Polyprenyl-6-methoxyphenol + S-Adenosyl-L-homocysteine (R08769, EC 2.1.1.222). Catalysed by 2-polyprenyl-6-hydroxyphenyl methylase / 3-demethylubiquinone-9 3-methyltransferase: PN96_04075.
6) 2-Polyprenyl-6-methoxyphenol <=> 2-Methoxy-6-all-trans-polyprenyl-1,4-benzoquinol. Reaction R12658.
7) 2-Methoxy-6-all-trans-polyprenyl-1,4-benzoquinol <=> 5-Methoxy-2-methyl-3-(all-trans-polyprenyl)benzene-1,4-diol. S-Adenosyl-L-methionine + 2-Methoxy-6-all-trans-polyprenyl-1,4-benzoquinol <=> S-Adenosyl-L-homocysteine + 5-Methoxy-2-methyl-3-(all-trans-polyprenyl)benzene-1,4-diol (R09737, EC 2.1.1.201). Catalysed by demethylmenaquinone methyltransferase / 2-methoxy-6-polyprenyl-1,4-benzoquinol methylase: ubiE.
8) 5-Methoxy-2-methyl-3-(all-trans-polyprenyl)benzene-1,4-diol <=> 3-Demethylubiquinol. 5-Methoxy-2-methyl-3-(all-trans-polyprenyl)benzene-1,4-diol + Reduced acceptor + Oxygen <=> 3-Demethylubiquinol + Acceptor + H2O (R12067, EC 1.14.99.60). Catalysed by 3-demethoxyubiquinol 3-hydroxylase: ubiF (PN96_09860).
9) 3-Demethylubiquinol <=> Ubiquinol. S-Adenosyl-L-methionine + 3-Demethylubiquinol <=> S-Adenosyl-L-homocysteine + Ubiquinol (R12657, EC 2.1.1.64). Catalysed by 2-polyprenyl-6-hydroxyphenyl methylase / 3-demethylubiquinone-9 3-methyltransferase: PN96_04075.

[Trans-cinnamate degradation, trans-cinnamate => acetyl-CoA (module M00545, complete in this genome)]
1) trans-Cinnamate <=> cis-3-(3-Carboxyethenyl)-3,5-cyclohexadiene-1,2-diol. trans-Cinnamate + Oxygen + NADH + H+ <=> cis-3-(3-Carboxyethenyl)-3,5-cyclohexadiene-1,2-diol + NAD+ (R06783, EC 1.14.12.19). Catalysed by 3-phenylpropionate/trans-cinnamate dioxygenase ferredoxin reductase component: PN96_06460; 3-phenylpropionate/trans-cinnamate dioxygenase subunit alpha: PN96_06440; 3-phenylpropionate/trans-cinnamate dioxygenase subunit beta: PN96_06445; 3-phenylpropionate/trans-cinnamate dioxygenase ferredoxin component: PN96_06450.
2) cis-3-(3-Carboxyethenyl)-3,5-cyclohexadiene-1,2-diol <=> trans-2,3-Dihydroxycinnamate. cis-3-(3-Carboxyethenyl)-3,5-cyclohexadiene-1,2-diol + NAD+ <=> trans-2,3-Dihydroxycinnamate + NADH + H+ (R06785, EC 1.3.1.87). Catalysed by 2,3-dihydroxy-2,3-dihydrophenylpropionate dehydrogenase: PN96_06455.
3) From the substrate of step 1: trans-Cinnamate <=> trans-3-Hydroxycinnamate. Reaction R06781.
4) trans-3-Hydroxycinnamate <=> trans-2,3-Dihydroxycinnamate. trans-3-Hydroxycinnamate + Oxygen + NADH + H+ <=> trans-2,3-Dihydroxycinnamate + H2O + NAD+ (R06787, EC 1.14.13.127). Catalysed by 3-(3-hydroxy-phenyl)propionate hydroxylase: mhpA (PN96_06275).
5) trans-2,3-Dihydroxycinnamate <=> 2-Hydroxy-6-ketononatrienedioate. trans-2,3-Dihydroxycinnamate + Oxygen <=> 2-Hydroxy-6-ketononatrienedioate (R06788, EC 1.13.11.16). Catalysed by 2,3-dihydroxyphenylpropionate 1,2-dioxygenase: mhpB (PN96_06270).
6) 2-Hydroxy-6-ketononatrienedioate <=> 2-Hydroxy-2,4-pentadienoate. 2-Hydroxy-6-ketononatrienedioate + H2O <=> 2-Hydroxy-2,4-pentadienoate + Fumarate (R06789, EC 3.7.1.14). Catalysed by 2-hydroxy-6-oxonona-2,4-dienedioate hydrolase: PN96_06265.
7) 2-Hydroxy-2,4-pentadienoate <=> 4-Hydroxy-2-oxopentanoate. 2-Hydroxy-2,4-pentadienoate + H2O <=> 4-Hydroxy-2-oxopentanoate (R02601, EC 4.2.1.80). Catalysed by 2-keto-4-pentenoate hydratase: PN96_06260.
8) 4-Hydroxy-2-oxopentanoate <=> Acetaldehyde. Acetaldehyde + Pyruvate <=> 4-Hydroxy-2-oxopentanoate (R00750, EC 4.1.3.39). Catalysed by 4-hydroxy 2-oxovalerate aldolase: PN96_06250.
9) Acetaldehyde <=> Acetyl-CoA. Acetaldehyde + CoA + NAD+ <=> Acetyl-CoA + NADH + H+ (R00228, EC 1.2.1.10). Catalysed by acetaldehyde dehydrogenase / alcohol dehydrogenase: PN96_03185, PN96_04715; acetaldehyde dehydrogenase: PN96_06255.

[Benzoate degradation, benzoate => catechol / methylbenzoate => methylcatechol (module M00551, complete in this genome)]
1) Benzoate <=> (1R,6S)-1,6-Dihydroxycyclohexa-2,4-diene-1-carboxylate. Benzoate + NADH + H+ + Oxygen <=> (1R,6S)-1,6-Dihydroxycyclohexa-2,4-diene-1-carboxylate + NAD+ (R05621, EC 1.14.12.10). Catalysed by benzoate/toluate 1,2-dioxygenase subunit alpha: PN96_18350; benzoate/toluate 1,2-dioxygenase subunit beta: PN96_18355; benzoate/toluate 1,2-dioxygenase reductase component: PN96_18360.
2) (1R,6S)-1,6-Dihydroxycyclohexa-2,4-diene-1-carboxylate <=> Catechol. (1R,6S)-1,6-Dihydroxycyclohexa-2,4-diene-1-carboxylate + NAD+ <=> Catechol + NADH + CO2 + H+ (R00813, EC 1.3.1.25). Catalysed by dihydroxycyclohexadiene carboxylate dehydrogenase: benD (PN96_18365).
3) New starting compound: Toluate <=> cis-1,2-Dihydroxy-4-methylcyclohexa-3,5-diene-1-carboxylate. Toluate + Oxygen + NADH + H+ <=> cis-1,2-Dihydroxy-4-methylcyclohexa-3,5-diene-1-carboxylate + NAD+ (R05290, EC 1.14.12.-). Catalysed by benzoate/toluate 1,2-dioxygenase subunit alpha: PN96_18350; benzoate/toluate 1,2-dioxygenase subunit beta: PN96_18355; benzoate/toluate 1,2-dioxygenase reductase component: PN96_18360.
4) cis-1,2-Dihydroxy-4-methylcyclohexa-3,5-diene-1-carboxylate <=> 4-Methylcatechol. cis-1,2-Dihydroxy-4-methylcyclohexa-3,5-diene-1-carboxylate + NAD+ <=> 4-Methylcatechol + CO2 + NADH + H+ (R05292, EC 1.3.1.67). Catalysed by dihydroxycyclohexadiene carboxylate dehydrogenase: benD.
5) New starting compound: o-Toluate <=> 1,2-Dihydroxy-6-methylcyclohexa-3,5-dienecarboxylate. o-Toluate + Oxygen + NADH + H+ <=> 1,2-Dihydroxy-6-methylcyclohexa-3,5-dienecarboxylate + NAD+ (R05428, EC 1.14.12.-). Catalysed by benzoate/toluate 1,2-dioxygenase subunit alpha: PN96_18350; benzoate/toluate 1,2-dioxygenase subunit beta: PN96_18355; benzoate/toluate 1,2-dioxygenase reductase component: PN96_18360.
6) 1,2-Dihydroxy-6-methylcyclohexa-3,5-dienecarboxylate <=> 2,3-Dihydroxytoluene. 1,2-Dihydroxy-6-methylcyclohexa-3,5-dienecarboxylate + NAD+ <=> 2,3-Dihydroxytoluene + NADH + CO2 + H+ (R05314, EC 1.3.1.68). Catalysed by dihydroxycyclohexadiene carboxylate dehydrogenase: benD.
7) New starting compound: m-Methylbenzoate <=> 1,6-Dihydroxy-5-methylcyclohexa-2,4-dienecarboxylate. m-Methylbenzoate + NADH + Oxygen + H+ <=> 1,6-Dihydroxy-5-methylcyclohexa-2,4-dienecarboxylate + NAD+ (R05665, EC 1.14.12.-). Catalysed by benzoate/toluate 1,2-dioxygenase subunit alpha: PN96_18350; benzoate/toluate 1,2-dioxygenase subunit beta: PN96_18355; benzoate/toluate 1,2-dioxygenase reductase component: PN96_18360.
8) 1,6-Dihydroxy-5-methylcyclohexa-2,4-dienecarboxylate <=> 2,3-Dihydroxytoluene. 1,6-Dihydroxy-5-methylcyclohexa-2,4-dienecarboxylate + NAD+ <=> 2,3-Dihydroxytoluene + CO2 + NADH + H+ (R05309, EC 1.3.1.-). Catalysed by dihydroxycyclohexadiene carboxylate dehydrogenase: benD.

[PreQ1 biosynthesis, GTP => 7-Aminomethyl-7-deazaguanine (module M00988, complete in this genome)]
1) GTP <=> Formamidopyrimidine nucleoside triphosphate. Reaction R00428 (folE), as in step 1 of module M00126.
2) Formamidopyrimidine nucleoside triphosphate <=> 2,5-Diaminopyrimidine nucleoside triphosphate. Reaction R05046 (folE), as in step 2 of module M00126.
3) 2,5-Diaminopyrimidine nucleoside triphosphate <=> 2,5-Diamino-6-(5'-triphosphoryl-3',4'-trihydroxy-2'-oxopentyl)-amino-4-oxopyrimidine. Reaction R05048 (folE), as in step 3 of module M00126.
4) 2,5-Diamino-6-(5'-triphosphoryl-3',4'-trihydroxy-2'-oxopentyl)-amino-4-oxopyrimidine <=> 7,8-Dihydroneopterin 3'-triphosphate. Reaction R04639 (folE), as in step 4 of module M00126.
5) 7,8-Dihydroneopterin 3'-triphosphate <=> 6-Carboxy-5,6,7,8-tetrahydropterin. 7,8-Dihydroneopterin 3'-triphosphate + H2O <=> 6-Carboxy-5,6,7,8-tetrahydropterin + Acetaldehyde + Triphosphate (R09959, EC 4.1.2.50). Catalysed by 6-pyruvoyltetrahydropterin/6-carboxytetrahydropterin synthase: PN96_04225.
6) 6-Carboxy-5,6,7,8-tetrahydropterin <=> 7-Carboxy-7-carbaguanine. 6-Carboxy-5,6,7,8-tetrahydropterin <=> 7-Carboxy-7-carbaguanine + Ammonia (R10002, EC 4.3.99.3). Catalysed by 7-carboxy-7-deazaguanine synthase: PN96_05435.
7) 7-Carboxy-7-carbaguanine <=> 7-Cyano-7-carbaguanine. 2 ATP + Ammonia + 7-Carboxy-7-carbaguanine <=> 2 AMP + 2 Diphosphate + 7-Cyano-7-carbaguanine (R09978, EC 6.3.4.20). Catalysed by 7-cyano-7-deazaguanine synthase: PN96_05440.
8) 7-Cyano-7-carbaguanine <=> 7-Aminomethyl-7-carbaguanine. 7-Aminomethyl-7-carbaguanine + 2 NADP+ <=> 7-Cyano-7-carbaguanine + 2 NADPH + 2 H+ (R07605, EC 1.7.1.13). Catalysed by 7-cyano-7-deazaguanine reductase: queF (PN96_10010).

[Methylcitrate cycle (module M00982, complete in this genome)]
1) Oxaloacetate + Propanoyl-CoA <=> 2-Methylcitrate. 2-Methylcitrate + CoA <=> Propanoyl-CoA + Oxaloacetate + H2O (R00931, EC 2.3.3.5). Catalysed by 2-methylcitrate synthase: PN96_05350.
2) 2-Methylcitrate <=> 2-Methyl-trans-aconitate. 2-Methylcitrate <=> 2-Methyl-trans-aconitate + H2O (R11263, EC 4.2.1.117). Catalysed by 2-methylcitrate dehydratase (2-methyl-trans-aconitate forming): PN96_05355.
3) 2-Methyl-trans-aconitate <=> (Z)-But-2-ene-1,2,3-tricarboxylate. Reaction R11264.
4) (Z)-But-2-ene-1,2,3-tricarboxylate <=> (2S,3R)-3-Hydroxybutane-1,2,3-tricarboxylate. (2S,3R)-3-Hydroxybutane-1,2,3-tricarboxylate <=> (Z)-But-2-ene-1,2,3-tricarboxylate + H2O (R04425, EC 4.2.1.99). Catalysed by aconitate hydratase 2 / 2-methylisocitrate dehydratase: PN96_01430.
5) (2S,3R)-3-Hydroxybutane-1,2,3-tricarboxylate <=> Succinate. (2S,3R)-3-Hydroxybutane-1,2,3-tricarboxylate <=> Pyruvate + Succinate (R00409, EC 4.1.3.30). Catalysed by isocitrate/methylisocitrate lyase: PN96_10580; methylisocitrate lyase: prpB (PN96_05345).
6) Succinate <=> Fumarate. Quinone + Succinate <=> Hydroquinone + Fumarate (R02164, EC 1.3.5.1). Catalysed by succinate dehydrogenase flavoprotein subunit: sdhA (PN96_09290); succinate dehydrogenase iron-sulfur subunit: sdhB (PN96_09285); succinate dehydrogenase membrane anchor subunit: sdhD (PN96_09295); succinate dehydrogenase flavoprotein subunit: PN96_14385; succinate dehydrogenase iron-sulfur subunit: PN96_14380.
7) Fumarate <=> (S)-Malate. (S)-Malate <=> Fumarate + H2O (R01082, EC 4.2.1.2). Catalysed by fumarate hydratase, class I: PN96_04250; fumarate hydratase, class II: aspA (PN96_14235).
8) (S)-Malate <=> Oxaloacetate. (S)-Malate + NAD+ <=> Oxaloacetate + NADH + H+ (R00342, EC 1.1.1.37). Catalysed by malate dehydrogenase: PN96_11695. Alternatively: (S)-Malate + Quinone <=> Oxaloacetate + Hydroquinone (R00361, EC 1.1.5.4). Catalysed by malate dehydrogenase (quinone): PN96_06470, PN96_19465.

[Shikimate pathway, phosphoenolpyruvate + erythrose-4P => chorismate (module M00022, complete in this genome)]
1) Phosphoenolpyruvate + D-Erythrose 4-phosphate <=> 2-Dehydro-3-deoxy-D-arabino-heptonate 7-phosphate. Phosphoenolpyruvate + D-Erythrose 4-phosphate + H2O <=> 2-Dehydro-3-deoxy-D-arabino-heptonate 7-phosphate + Orthophosphate (R01826, EC 2.5.1.54). Catalysed by 3-deoxy-7-phosphoheptulonate synthase: PN96_05535, PN96_10815, PN96_18150.
2) 2-Dehydro-3-deoxy-D-arabino-heptonate 7-phosphate <=> 3-Dehydroquinate. 2-Dehydro-3-deoxy-D-arabino-heptonate 7-phosphate <=> 3-Dehydroquinate + Orthophosphate (R03083, EC 4.2.3.4). Catalysed by 3-dehydroquinate synthase: PN96_14860.
3) 3-Dehydroquinate <=> 3-Dehydroshikimate. 3-Dehydroquinate <=> 3-Dehydroshikimate + H2O (R03084, EC 4.2.1.10). Catalysed by 3-dehydroquinate dehydratase II: PN96_14205, PN96_18515.
4) 3-Dehydroshikimate <=> Shikimate. Shikimate + NADP+ <=> 3-Dehydroshikimate + NADPH + H+ (R02413, EC 1.1.1.25). Catalysed by shikimate dehydrogenase: PN96_13590.
5) Shikimate <=> Shikimate 3-phosphate. ATP + Shikimate <=> ADP + Shikimate 3-phosphate (R02412, EC 2.7.1.71). Catalysed by shikimate kinase: aroK (PN96_14855).
6) Shikimate 3-phosphate <=> 5-O-(1-Carboxyvinyl)-3-phosphoshikimate. Phosphoenolpyruvate + Shikimate 3-phosphate <=> Orthophosphate + 5-O-(1-Carboxyvinyl)-3-phosphoshikimate (R03460, EC 2.5.1.19). Catalysed by 3-phosphoshikimate 1-carboxyvinyltransferase: PN96_08320.
7) 5-O-(1-Carboxyvinyl)-3-phosphoshikimate <=> Chorismate. 5-O-(1-Carboxyvinyl)-3-phosphoshikimate <=> Chorismate + Orthophosphate (R01714, EC 4.2.3.5). Catalysed by chorismate synthase: PN96_02835.

[Citrate cycle, first carbon oxidation, oxaloacetate => 2-oxoglutarate (module M00010, complete in this genome)]
1) Oxaloacetate + Acetyl-CoA <=> Citrate. Citrate + CoA <=> Acetyl-CoA + H2O + Oxaloacetate (R00351, EC 2.3.3.1, 2.3.3.5). Catalysed by citrate synthase: gltA (PN96_09305); 2-methylcitrate synthase: PN96_05350.
2) Citrate <=> Isocitrate. Citrate <=> cis-Aconitate + H2O (R01325, EC 4.2.1.3). Catalysed by aconitate hydratase 2 / 2-methylisocitrate dehydratase: PN96_01430. Then: Isocitrate <=> cis-Aconitate + H2O (R01900, EC 4.2.1.3). Catalysed by aconitate hydratase 2 / 2-methylisocitrate dehydratase: PN96_01430. Alternatively: Citrate <=> Isocitrate (R01324, EC 4.2.1.3). Catalysed by aconitate hydratase 2 / 2-methylisocitrate dehydratase: PN96_01430.
3) Isocitrate <=> 2-Oxoglutarate. Isocitrate + NADP+ <=> Oxalosuccinate + NADPH + H+ (R01899, EC 1.1.1.42). Catalysed by isocitrate dehydrogenase: PN96_08360. Then: Oxalosuccinate <=> 2-Oxoglutarate + CO2 (R00268, EC 1.1.1.42). Catalysed by isocitrate dehydrogenase: PN96_08360. Alternatively: Isocitrate + NADP+ <=> 2-Oxoglutarate + CO2 + NADPH + H+ (R00267, EC 1.1.1.42). Catalysed by isocitrate dehydrogenase: PN96_08360.

[Pyridoxal phosphate biosynthesis, erythrose-4P => pyridoxal-P (module M00124, complete in this genome)]
1) D-Erythrose 4-phosphate <=> 4-Phospho-D-erythronate. D-Erythrose 4-phosphate + NAD+ + H2O <=> 4-Phospho-D-erythronate + NADH + H+ (R01825, EC 1.2.1.72). Catalysed by D-erythrose 4-phosphate dehydrogenase: gapA (PN96_00895).
2) 4-Phospho-D-erythronate <=> 2-Oxo-3-hydroxy-4-phosphobutanoate. 4-Phospho-D-erythronate + NAD+ <=> 2-Oxo-3-hydroxy-4-phosphobutanoate + NADH + H+ (R04210, EC 1.1.1.290). Catalysed by erythronate-4-phosphate dehydrogenase: PN96_02895.
3) 2-Oxo-3-hydroxy-4-phosphobutanoate <=> O-Phospho-4-hydroxy-L-threonine. O-Phospho-4-hydroxy-L-threonine + 2-Oxoglutarate <=> 2-Oxo-3-hydroxy-4-phosphobutanoate + L-Glutamate (R05085, EC 2.6.1.52). Catalysed by phosphoserine aminotransferase: PN96_07345.
4) O-Phospho-4-hydroxy-L-threonine <=> 2-Amino-3-oxo-4-phosphonooxybutyrate. O-Phospho-4-hydroxy-L-threonine + NAD+ <=> 2-Amino-3-oxo-4-phosphonooxybutyrate + NADH + H+ (R05681, EC 1.1.1.262). Catalysed by 4-hydroxythreonine-4-phosphate dehydrogenase: PN96_11635.
5) 2-Amino-3-oxo-4-phosphonooxybutyrate <=> 3-Amino-2-oxopropyl phosphate. 2-Amino-3-oxo-4-phosphonooxybutyrate <=> 3-Amino-2-oxopropyl phosphate + CO2 (R07406, EC 1.1.1.262). Catalysed by 4-hydroxythreonine-4-phosphate dehydrogenase: PN96_11635.
6) 3-Amino-2-oxopropyl phosphate <=> Pyridoxine phosphate. 3-Amino-2-oxopropyl phosphate + 1-Deoxy-D-xylulose 5-phosphate <=> Pyridoxine phosphate + Orthophosphate + 2 H2O (R05838, EC 2.6.99.2). Catalysed by pyridoxine 5-phosphate synthase: PN96_01040.
7) Pyridoxine phosphate <=> Pyridoxal phosphate. Pyridoxine phosphate + Oxygen <=> Hydrogen peroxide + Pyridoxal phosphate (R00278, EC 1.4.3.5). Catalysed by pyridoxamine 5'-phosphate oxidase: PN96_16200.

[UDP-MurNAc biosynthesis, Fru-6P => UDP-MurNAc (module M00995, complete in this genome)]
1) D-Fructose 6-phosphate <=> D-Glucosamine 6-phosphate. L-Glutamine + D-Fructose 6-phosphate <=> L-Glutamate + D-Glucosamine 6-phosphate (R00768, EC 2.6.1.16). Catalysed by glutamine---fructose-6-phosphate transaminase (isomerizing): PN96_11545.
2) D-Glucosamine 6-phosphate <=> alpha-D-Glucosamine 1-phosphate. alpha-D-Glucosamine 1-phosphate <=> D-Glucosamine 6-phosphate (R02060, EC 5.4.2.10). Catalysed by phosphoglucosamine mutase: glmM (PN96_01620).
3) alpha-D-Glucosamine 1-phosphate <=> N-Acetyl-alpha-D-glucosamine 1-phosphate. Acetyl-CoA + alpha-D-Glucosamine 1-phosphate <=> CoA + N-Acetyl-alpha-D-glucosamine 1-phosphate (R05332, EC 2.3.1.157). Catalysed by bifunctional UDP-N-acetylglucosamine pyrophosphorylase / glucosamine-1-phosphate N-acetyltransferase: glmU (PN96_13430).
4) N-Acetyl-alpha-D-glucosamine 1-phosphate <=> UDP-N-acetyl-alpha-D-glucosamine. UTP + N-Acetyl-alpha-D-glucosamine 1-phosphate <=> Diphosphate + UDP-N-acetyl-alpha-D-glucosamine (R00416, EC 2.7.7.23). Catalysed by bifunctional UDP-N-acetylglucosamine pyrophosphorylase / glucosamine-1-phosphate N-acetyltransferase: glmU.
5) UDP-N-acetyl-alpha-D-glucosamine <=> UDP-N-acetyl-3-(1-carboxyvinyl)-D-glucosamine. Phosphoenolpyruvate + UDP-N-acetyl-alpha-D-glucosamine <=> UDP-N-acetyl-3-(1-carboxyvinyl)-D-glucosamine + Orthophosphate (R00660, EC 2.5.1.7). Catalysed by UDP-N-acetylglucosamine 1-carboxyvinyltransferase: PN96_00550.
6) UDP-N-acetyl-3-(1-carboxyvinyl)-D-glucosamine <=> UDP-N-acetylmuramate. UDP-N-acetylmuramate + NAD+ <=> UDP-N-acetyl-3-(1-carboxyvinyl)-D-glucosamine + NADH + H+ (R03191, EC 1.3.1.98). Catalysed by UDP-N-acetylmuramate dehydrogenase: PN96_00050. Alternatively: UDP-N-acetylmuramate + NADP+ <=> UDP-N-acetyl-3-(1-carboxyvinyl)-D-glucosamine + NADPH + H+ (R03192, EC 1.3.1.98). Catalysed by UDP-N-acetylmuramate dehydrogenase: PN96_00050.

[Tryptophan biosynthesis, chorismate => tryptophan (module M00023, complete in this genome)]
1) Chorismate <=> Anthranilate. Chorismate + Ammonia <=> Anthranilate + Pyruvate + H2O (R00985, EC 4.1.3.27). Catalysed by anthranilate synthase component I: PN96_03930; anthranilate synthase component II: PN96_03925. Alternatively: Chorismate + L-Glutamine <=> Anthranilate + Pyruvate + L-Glutamate (R00986, EC 4.1.3.27). Catalysed by anthranilate synthase component I: PN96_03930; anthranilate synthase component II: PN96_03925.
2) Anthranilate <=> N-(5-Phospho-D-ribosyl)anthranilate. N-(5-Phospho-D-ribosyl)anthranilate + Diphosphate <=> Anthranilate + 5-Phospho-alpha-D-ribose 1-diphosphate (R01073, EC 2.4.2.18). Catalysed by anthranilate phosphoribosyltransferase: PN96_03920.
3) N-(5-Phospho-D-ribosyl)anthranilate <=> 1-(2-Carboxyphenylamino)-1-deoxy-D-ribulose 5-phosphate (R03509, EC 5.3.1.24). Catalysed by indole-3-glycerol phosphate synthase / phosphoribosylanthranilate isomerase: PN96_03915.
4) 1-(2-Carboxyphenylamino)-1-deoxy-D-ribulose 5-phosphate <=> Indoleglycerol phosphate. 1-(2-Carboxyphenylamino)-1-deoxy-D-ribulose 5-phosphate <=> Indoleglycerol phosphate + CO2 + H2O (R03508, EC 4.1.1.48). Catalysed by indole-3-glycerol phosphate synthase / phosphoribosylanthranilate isomerase: PN96_03915.
5) Indoleglycerol phosphate <=> L-Tryptophan. L-Serine + Indoleglycerol phosphate <=> L-Tryptophan + D-Glyceraldehyde 3-phosphate + H2O (R02722, EC 4.2.1.20). Catalysed by tryptophan synthase alpha chain: PN96_03905; tryptophan synthase beta chain: PN96_03910, PN96_22445.

[De novo pyrimidine biosynthesis, glutamine (+ PRPP) => UMP (module M00051, complete in this genome)]
1) L-Glutamine <=> Carbamoyl phosphate. 2 ATP + L-Glutamine + HCO3- + H2O <=> 2 ADP + Orthophosphate + L-Glutamate + Carbamoyl phosphate (R00575, EC 6.3.5.5). Catalysed by carbamoyl-phosphate synthase large subunit: carB (PN96_11150); carbamoyl-phosphate synthase small subunit: PN96_11155.
2) Carbamoyl phosphate <=> N-Carbamoyl-L-aspartate. Carbamoyl phosphate + L-Aspartate <=> Orthophosphate + N-Carbamoyl-L-aspartate (R01397, EC 2.1.3.2). Catalysed by aspartate carbamoyltransferase catalytic subunit: PN96_00570; aspartate carbamoyltransferase regulatory subunit: PN96_00565.
3) N-Carbamoyl-L-aspartate <=> (S)-Dihydroorotate. (S)-Dihydroorotate + H2O <=> N-Carbamoyl-L-aspartate (R01993, EC 3.5.2.3). Catalysed by dihydroorotase: PN96_23080.
4) (S)-Dihydroorotate <=> Orotate. (S)-Dihydroorotate + Quinone <=> Orotate + Hydroquinone (R01868, EC 1.3.5.2). Catalysed by dihydroorotate dehydrogenase: PN96_05605.
5) Orotate + 5-Phospho-alpha-D-ribose 1-diphosphate <=> Orotidine 5'-phosphate. Orotidine 5'-phosphate + Diphosphate <=> Orotate + 5-Phospho-alpha-D-ribose 1-diphosphate (R01870, EC 2.4.2.10). Catalysed by orotate phosphoribosyltransferase: pyrE (PN96_12465).
6) Orotidine 5'-phosphate <=> UMP. Orotidine 5'-phosphate <=> UMP + CO2 (R00965, EC 4.1.1.23). Catalysed by orotidine-5'-phosphate decarboxylase: PN96_03645.

[Glyoxylate cycle (module M00012, complete in this genome)]
1) Acetyl-CoA + Oxaloacetate <=> Citrate. Reaction R00351 (gltA, PN96_05350), as in step 1 of module M00010.
2) Citrate <=> cis-Aconitate. Reaction R01325 (PN96_01430), as in step 2 of module M00010.
3) cis-Aconitate <=> Isocitrate. Reaction R01900 (PN96_01430), as in step 2 of module M00010.
4) Isocitrate <=> Glyoxylate. Isocitrate <=> Succinate + Glyoxylate (R00479, EC 4.1.3.1). Catalysed by isocitrate/methylisocitrate lyase: PN96_10580.
5) Acetyl-CoA + Glyoxylate <=> (S)-Malate. (S)-Malate + CoA <=> Acetyl-CoA + H2O + Glyoxylate (R00472, EC 2.3.3.9). Catalysed by malate synthase: PN96_10585.
6) (S)-Malate <=> Oxaloacetate. Reaction R00342 (PN96_11695), as in step 8 of module M00982.

[NAD biosynthesis, aspartate => quinolinate => NAD (module M00115, complete in this genome)]
1) L-Aspartate <=> Iminoaspartate. L-Aspartate + Oxygen <=> Iminoaspartate + Hydrogen peroxide (R00481, EC 1.4.3.16). Catalysed by L-aspartate oxidase: PN96_00990.
2) Iminoaspartate <=> Quinolinate. Quinolinate + 2 H2O + Orthophosphate <=> Iminoaspartate + Glycerone phosphate (R04292, EC 2.5.1.72). Catalysed by quinolinate synthase: PN96_08115.
3) Quinolinate <=> Nicotinate D-ribonucleotide. Nicotinate D-ribonucleotide + Diphosphate + CO2 <=> Quinolinate + 5-Phospho-alpha-D-ribose 1-diphosphate (R03348, EC 2.4.2.19). Catalysed by nicotinate-nucleotide pyrophosphorylase (carboxylating): PN96_01320.
4) Nicotinate D-ribonucleotide <=> Deamino-NAD+. ATP + Nicotinate D-ribonucleotide <=> Diphosphate + Deamino-NAD+ (R03005, EC 2.7.7.18). Catalysed by nicotinate-nucleotide adenylyltransferase: PN96_23060.
5) Deamino-NAD+ <=> NAD+. ATP + Deamino-NAD+ + Ammonia <=> AMP + Diphosphate + NAD+ (R00189, EC 6.3.1.5). Catalysed by NAD+ synthase: nadE (PN96_23065). Alternatively: ATP + Deamino-NAD+ + L-Glutamine + H2O <=> AMP + Diphosphate + NAD+ + L-Glutamate (R00257, EC 6.3.5.1). Catalysed by NAD+ synthase (glutamine-hydrolysing): PN96_18815.

[Adenine ribonucleotide degradation, AMP => Urate (module M00958, complete in this genome)]
1) AMP <=> IMP. Reaction R00181.
2) IMP <=> Inosine. IMP + H2O <=> Inosine + Orthophosphate (R01126, EC 3.1.3.5). Catalysed by 5'-nucleotidase: PN96_20755; 5'/3'-nucleotidase: PN96_01100, PN96_21340; 5'-nucleotidase / UDP-sugar diphosphatase: ushA (PN96_07525), ushA (PN96_09695).
3) From the substrate of step 1: AMP <=> Adenosine. AMP + H2O <=> Adenosine + Orthophosphate (R00183, EC 3.1.3.5). Catalysed by 5'-nucleotidase: PN96_20755; 5'/3'-nucleotidase: PN96_01100, PN96_21340; 5'-nucleotidase / UDP-sugar diphosphatase: ushA.
4) Adenosine <=> Inosine. Adenosine + H2O <=> Inosine + Ammonia (R01560, EC 3.5.4.4). Catalysed by adenosine deaminase: PN96_12785; purine-nucleoside/S-methyl-5'-thioadenosine phosphorylase / adenosine deaminase: PN96_10755.
5) Inosine <=> Hypoxanthine. Inosine + Orthophosphate <=> Hypoxanthine + alpha-D-Ribose 1-phosphate (R01863, EC 2.4.2.1). Catalysed by purine-nucleoside phosphorylase: deoD (PN96_01755), deoD (PN96_15250); purine-nucleoside/S-methyl-5'-thioadenosine phosphorylase / adenosine deaminase: PN96_10755; purine/pyrimidine-nucleoside phosphorylase: PN96_16465.
6) Hypoxanthine <=> Xanthine. Hypoxanthine + NAD+ + H2O <=> Xanthine + NADH + H+ (R01768, EC 1.17.1.4). Catalysed by xanthine dehydrogenase small subunit: PN96_17595; xanthine dehydrogenase large subunit: PN96_17590.
7) Xanthine <=> Urate. Xanthine + NAD+ + H2O <=> Urate + NADH + H+ (R02103, EC 1.17.1.4). Catalysed by xanthine dehydrogenase small subunit: PN96_17595; xanthine dehydrogenase large subunit: PN96_17590.

[Ornithine biosynthesis, glutamate => ornithine (module M00028, complete in this genome)]
1) L-Glutamate <=> N-Acetyl-L-glutamate. Acetyl-CoA + L-Glutamate <=> CoA + N-Acetyl-L-glutamate (R00259, EC 2.3.1.1). Catalysed by argininosuccinate lyase / amino-acid N-acetyltransferase: PN96_14810; amino-acid N-acetyltransferase: PN96_02020.
2) N-Acetyl-L-glutamate <=> N-Acetyl-L-glutamate 5-phosphate. ATP + N-Acetyl-L-glutamate <=> ADP + N-Acetyl-L-glutamate 5-phosphate (R02649, EC 2.7.2.8). Catalysed by acetylglutamate kinase: PN96_14800.
3) N-Acetyl-L-glutamate 5-phosphate <=> N-Acetyl-L-glutamate 5-semialdehyde. N-Acetyl-L-glutamate 5-semialdehyde + Orthophosphate + NADP+ <=> N-Acetyl-L-glutamate 5-phosphate + NADPH + H+ (R03443, EC 1.2.1.38). Catalysed by N-acetyl-gamma-glutamyl-phosphate reductase: PN96_14795.
4) N-Acetyl-L-glutamate 5-semialdehyde <=> N-Acetylornithine. N-Acetylornithine + 2-Oxoglutarate <=> N-Acetyl-L-glutamate 5-semialdehyde + L-Glutamate (R02283, EC 2.6.1.11). Catalysed by acetylornithine/N-succinyldiaminopimelate aminotransferase: PN96_14620.
5) N-Acetylornithine <=> L-Ornithine. N-Acetylornithine + H2O <=> Acetate + L-Ornithine (R00669, EC 3.5.1.16). Catalysed by acetylornithine deacetylase: PN96_14790.

[Guanine ribonucleotide biosynthesis, IMP => GDP,GTP (module M00050, complete in this genome)]
1) IMP <=> Xanthosine 5'-phosphate. IMP + NAD+ + H2O <=> Xanthosine 5'-phosphate + NADH + H+ (R01130, EC 1.1.1.205). Catalysed by IMP dehydrogenase: PN96_10430.
2) Xanthosine 5'-phosphate <=> GMP. ATP + Xanthosine 5'-phosphate + Ammonia <=> AMP + Diphosphate + GMP (R01230, EC 6.3.5.2). Catalysed by GMP synthase (glutamine-hydrolysing): guaA (PN96_10425). Alternatively: ATP + Xanthosine 5'-phosphate + L-Glutamine + H2O <=> AMP + Diphosphate + GMP + L-Glutamate (R01231, EC 6.3.5.2). Catalysed by GMP synthase (glutamine-hydrolysing): guaA.
3) GMP <=> GDP. ATP + GMP <=> ADP + GDP (R00332, EC 2.7.4.8). Catalysed by guanylate kinase: PN96_12560.
4) GDP <=> GTP. ATP + GDP <=> ADP + GTP (R00330, EC 2.7.4.6). Catalysed by nucleoside-diphosphate kinase: PN96_10485.

[Pyrimidine ribonucleotide biosynthesis, UMP => UDP/UTP,CDP/CTP (module M00052, complete in this genome)]
1) UMP <=> UDP. ATP + UMP <=> ADP + UDP (R00158, EC 2.7.4.22). Catalysed by uridylate kinase: PN96_02270.
2) UDP <=> UTP. ATP + UDP <=> ADP + UTP (R00156, EC 2.7.4.6). Catalysed by nucleoside-diphosphate kinase: PN96_10485.
3) UTP <=> CTP. ATP + UTP + Ammonia <=> ADP + Orthophosphate + CTP (R00571, EC 6.3.4.2). Catalysed by CTP synthase: pyrG (PN96_01070). Alternatively: ATP + UTP + L-Glutamine + H2O <=> ADP + Orthophosphate + CTP + L-Glutamate (R00573, EC 6.3.4.2). Catalysed by CTP synthase: pyrG.
4) CTP <=> CDP. ATP + CDP <=> ADP + CTP (R00570, EC 2.7.4.6). Catalysed by nucleoside-diphosphate kinase: PN96_10485.

[Ectoine biosynthesis, aspartate => ectoine (module M00033, complete in this genome)]
1) L-Aspartate <=> 4-Phospho-L-aspartate. Reaction R00480 (PN96_00270, PN96_01145, PN96_05230, thrA, metL), as in step 1 of module M00016.
2) 4-Phospho-L-aspartate <=> L-Aspartate 4-semialdehyde. Reaction R02291 (PN96_02900, PN96_03170), as in step 2 of module M00016.
3) L-Aspartate 4-semialdehyde <=> L-2,4-Diaminobutanoate. L-Glutamate + L-Aspartate 4-semialdehyde <=> 2-Oxoglutarate + L-2,4-Diaminobutanoate (R06977, EC 2.6.1.76). Catalysed by diaminobutyrate-2-oxoglutarate transaminase: PN96_04015, PN96_05220; L-2,4-diaminobutyrate transaminase: PN96_17645.
4) L-2,4-Diaminobutanoate <=> N(gamma)-Acetyldiaminobutyrate. L-2,4-Diaminobutanoate + Acetyl-CoA <=> N(gamma)-Acetyldiaminobutyrate + CoA (R06978, EC 2.3.1.178). Catalysed by L-2,4-diaminobutyric acid acetyltransferase: PN96_05215.
5) N(gamma)-Acetyldiaminobutyrate <=> Ectoine. N(gamma)-Acetyldiaminobutyrate <=> H2O + Ectoine (R06979, EC 4.2.1.108). Catalysed by L-ectoine synthase: PN96_05225, PN96_15825.

[ADP-LDmanHep biosynthesis, sedoheptulose-7P => ADP-LDmanHep (module M00064, complete in this genome)]
1) Sedoheptulose 7-phosphate <=> D-glycero-beta-D-manno-Heptose 7-phosphate (R05645, EC 5.3.1.28). Catalysed by D-sedoheptulose 7-phosphate isomerase: gmhA (PN96_02410).
2) D-glycero-beta-D-manno-Heptose 7-phosphate <=> D-glycero-beta-D-manno-Heptose 1,7-bisphosphate. ATP + D-glycero-beta-D-manno-Heptose 7-phosphate <=> ADP + D-glycero-beta-D-manno-Heptose 1,7-bisphosphate (R05646, EC 2.7.1.167). Catalysed by D-beta-D-heptose 7-phosphate kinase / D-beta-D-heptose 1-phosphate adenosyltransferase: PN96_11365.
3) D-glycero-beta-D-manno-Heptose 1,7-bisphosphate <=> D-glycero-beta-D-manno-Heptose 1-phosphate. D-glycero-beta-D-manno-Heptose 1,7-bisphosphate + H2O <=> D-glycero-beta-D-manno-Heptose 1-phosphate + Orthophosphate (R05647, EC 3.1.3.82). Catalysed by D-glycero-D-manno-heptose 1,7-bisphosphate phosphatase: PN96_09980.
4) D-glycero-beta-D-manno-Heptose 1-phosphate <=> ADP-D-glycero-beta-D-manno-heptose. ATP + D-glycero-beta-D-manno-Heptose 1-phosphate <=> Diphosphate + ADP-D-glycero-beta-D-manno-heptose (R05644, EC 2.7.7.70). Catalysed by D-beta-D-heptose 7-phosphate kinase / D-beta-D-heptose 1-phosphate adenosyltransferase: PN96_11365.
5) ADP-D-glycero-beta-D-manno-heptose <=> ADP-L-glycero-beta-D-manno-heptose (R05176, EC 5.1.3.20). Catalysed by ADP-L-glycero-D-manno-heptose 6-epimerase: PN96_12355.

[Tyrosine degradation, tyrosine => homogentisate (module M00044, complete in this genome)]
1) L-Tyrosine <=> 3-(4-Hydroxyphenyl)pyruvate. L-Tyrosine + 2-Oxoglutarate <=> 3-(4-Hydroxyphenyl)pyruvate + L-Glutamate (R00734, EC 2.6.1.1, 2.6.1.57, 2.6.1.9). Catalysed by aspartate aminotransferase: PN96_20475; histidinol-phosphate aminotransferase: PN96_07790, PN96_17550; aromatic-amino-acid transaminase: PN96_04195, PN96_23215.
2) 3-(4-Hydroxyphenyl)pyruvate <=> Homogentisate. 3-(4-Hydroxyphenyl)pyruvate + Oxygen <=> Homogentisate + CO2 (R02521, EC 1.13.11.27). Catalysed by 4-hydroxyphenylpyruvate dioxygenase: PN96_06680.
3) Homogentisate <=> 4-Maleylacetoacetate. Homogentisate + Oxygen <=> 4-Maleylacetoacetate (R02519, EC 1.13.11.5). Catalysed by homogentisate 1,2-dioxygenase: PN96_06675.
4) 4-Maleylacetoacetate <=> 4-Fumarylacetoacetate (R03181, EC 5.2.1.2). Catalysed by maleylacetoacetate isomerase: PN96_06665.
5) 4-Fumarylacetoacetate <=> Acetoacetate + Fumarate. Acetoacetate + Fumarate <=> 4-Fumarylacetoacetate + H2O (R01364, EC 3.7.1.2). Catalysed by fumarylacetoacetate (FAA) hydrolase: PN96_06670.
